# Cardiolipin Biosynthesis CL(a-13:0/a-15:0/a-25:0/i-12:0) (SMP0044063, PW044967)

Organism: Homo sapiens
Category: Disease

## Summary
Cardiolipin (CL) is an important component of the inner mitochondrial membrane where it constitutes about 20% of the total lipid composition. It is essential for the optimal function of numerous enzymes that are involved in mitochondrial energy metabolism. (Wikipedia) Cardiolipin biosynthesis occurs mainly in the mitochondria, but there also exists an alternative synthesis route for CDP-diacylglycerol that takes place in the endoplasmic reticulum. This second route may supplement this pathway. All membrane-localized enzymes are coloured dark green in the image. First, dihydroxyacetone phosphate (or glycerone phosphate) from glycolysis is used by the cytosolic enzyme glycerol-3-phosphate dehydrogenase [NAD(+)] to synthesize sn-glycerol 3-phosphate. Second, the mitochondrial outer membrane enzyme glycerol-3-phosphate acyltransferase esterifies an acyl-group to the sn-1 position of sn-glycerol 3-phosphate to form 1-acyl-sn-glycerol 3-phosphate (lysophosphatidic acid or LPA). Third, the enzyme 1-acyl-sn-glycerol-3-phosphate acyltransferase converts LPA into phosphatidic acid (PA or 1,2-diacyl-sn-glycerol 3-phosphate) by esterifying an acyl-group to the sn-2 position of the glycerol backbone. PA is then transferred to the inner mitochondrial membrane to continue cardiolipin synthesis. Fourth, magnesium-dependent phosphatidate cytidylyltransferase catalyzes the conversion of PA into CDP-diacylglycerol. Fifth, CDP-diacylglycerol--glycerol-3-phosphate 3-phosphatidyltransferase synthesizes phosphatidylglycerophosphate (PGP). Sixth, phosphatidylglycerophosphatase and protein-tyrosine phosphatase dephosphorylates PGP to form phosphatidylglycerol (PG). Last, cardiolipin synthase catalyzes the synthesis of cardiolipin by transferring a phosphatidyl group from a second CDP-diacylglycerol to PG. It requires a divalent metal cation cofactor. Newly synthesized cardiolipins undergo remodeling, a process carried out by the enzyme tafazzin. A mutated tafazzin gene disrupts this post-synthetic remodeling and causes Barth syndrome (BTHS), an X-linked human disease (PMID: 16973164). BTHS patients seem to lack acyl specificity and consequently, many potential cardiolipin species can exist (PMID: 16226238).

## Reactions and transport
1. NADH + Dihydroxyacetone phosphate + Hydrogen Ion => NAD + Glycerol 3-phosphate; enzyme: Glycerol-3-phosphate dehydrogenase [NAD(+)], cytoplasmic (GPD1)
2. Anteisotridecanoyl-CoA + Glycerol 3-phosphate => Coenzyme A + LPA(a-13:0/0:0); enzyme: Glycerol-3-phosphate acyltransferase 1, mitochondrial (GPAM)
3. Anteisopentadecanoyl-CoA + LPA(a-13:0/0:0) => Coenzyme A + PA(a-13:0/a-15:0); enzyme: 1-acyl-sn-glycerol-3-phosphate acyltransferase epsilon (AGPAT5)
4. Cytidine triphosphate + PA(a-13:0/a-15:0) => CDP-DG(a-13:0/a-15:0) + Pyrophosphate; enzyme: Phosphatidate cytidylyltransferase 2 (CDS2); EC 2.7.7.41
5. CDP-DG(a-13:0/a-15:0) + Glycerol 3-phosphate => Cytidine monophosphate + PGP(a-13:0/a-15:0); enzyme: CDP-diacylglycerol--glycerol-3-phosphate 3-phosphatidyltransferase, mitochondrial (PGS1); EC 2.7.8.5
6. Water + PGP(a-13:0/a-15:0) => PG(a-13:0/a-15:0) + Phosphate; enzyme: Phosphatidylglycerophosphatase and protein-tyrosine phosphatase 1 (PTPMT1)
7. PG(a-13:0/a-15:0) + CDP-DG(a-25:0/i-12:0) => Cytidine monophosphate + CL(a-13:0/a-15:0/a-25:0/i-12:0); enzyme: Cardiolipin synthase (CRLS1)

## Linked pathways
Glycolysis via Dihydroxyacetone phosphate

## Proteins
Phosphatidate cytidylyltransferase 2 (CDS2, O95674); Cardiolipin synthase (CRLS1, Q9UJA2); CDP-diacylglycerol--glycerol-3-phosphate 3-phosphatidyltransferase, mitochondrial (PGS1, Q32NB8); Glycerol-3-phosphate acyltransferase 1, mitochondrial (GPAM, Q9HCL2); Glycerol-3-phosphate dehydrogenase [NAD(+)], cytoplasmic (GPD1, P21695); Phosphatidylglycerophosphatase and protein-tyrosine phosphatase 1 (PTPMT1, Q8WUK0); 1-acyl-sn-glycerol-3-phosphate acyltransferase epsilon (AGPAT5, Q9NUQ2)

## Metabolites
Anteisopentadecanoyl-CoA; Anteisotridecanoyl-CoA; CDP-DG(a-13:0/a-15:0); CDP-DG(a-25:0/i-12:0); CL(a-13:0/a-15:0/a-25:0/i-12:0); Coenzyme A; Cytidine monophosphate; Cytidine triphosphate; Dihydroxyacetone phosphate; Glycerol 3-phosphate; Hydrogen Ion; LPA(a-13:0/0:0); NAD; NADH; PA(a-13:0/a-15:0); PG(a-13:0/a-15:0); PGP(a-13:0/a-15:0); Phosphate; Pyrophosphate; Water

## References
PMID 16678169, PMID 21173190, PMID 22409430, PMID 18238778, PMID 16460752, PMID 24549054, PMID 7772607, PMID 14702039, PMID 17974005